One subsystem of bin22.mdl (vicru93/Community-scale-metabolic-modelling-in-AD), a genome-scale metabolic model of an organism or community that the file does not name: 19 reactions and 13 genes.
The model file names no subsystems; reactions are grouped by the subsystem or pathway that their identifiers have in BiGG, VMH, KEGG or MetaCyc, so a group may be only a fragment of its pathway.

1. ATP:cob(I)yrinic acid-a,c-diamide Cobeta-adenosyltransferase, EC 2.5.1.17
   ATP + H+ + Cob(I)yrinate diamide → Triphosphate + Adenosyl cobyrinate diamide  (cytosol)
   Genes: (bin22.fa_assembly.RAST.CDS.1267 and bin22.fa_assembly.RAST.CDS.1267_mRNA) or (bin22.fa_assembly.RAST.CDS.503 and bin22.fa_assembly.RAST.CDS.503_mRNA)
   Rhea 11531; KEGG R05220; MetaNetX MNXR134526, MNXR109401

2. [c0], EC 2.5.1.17
   2 ATP + Reduced-Flavoproteins + 2 Cbi(II) ⇌ 3 H+ + 2 Triphosphate + 2 Adenosyl cobinamide + Oxidized-Flavoproteins  (cytosol)
   Genes: (bin22.fa_assembly.RAST.CDS.1267 and bin22.fa_assembly.RAST.CDS.1267_mRNA) or (bin22.fa_assembly.RAST.CDS.503 and bin22.fa_assembly.RAST.CDS.503_mRNA)
   Rhea 14726; MetaNetX MNXR96465

3. ATP:cob(I)alamin Co-beta-adenosyltransferase, EC 2.5.1.17
   ATP + Cbl ⇌ Calomide + Triphosphate  (cytosol)
   Genes: (bin22.fa_assembly.RAST.CDS.1267 and bin22.fa_assembly.RAST.CDS.1267_mRNA) or (bin22.fa_assembly.RAST.CDS.503 and bin22.fa_assembly.RAST.CDS.503_mRNA)
   Rhea 28674; KEGG R01492; MetaNetX MNXR126347, MNXR141889

4. Adenosylcobalamin 5'-phosphate synthase, EC 2.7.8.26
   alpha-Ribazole + Adenosylcobinamide-GDP ⇌ H+ + GMP + Calomide  (cytosol)
   Genes: bin22.fa_assembly.RAST.CDS.1485 or (bin22.fa_assembly.RAST.CDS.1485 and bin22.fa_assembly.RAST.CDS.1157 and bin22.fa_assembly.RAST.CDS.1157_mRNA and bin22.fa_assembly.RAST.CDS.1485_mRNA)
   Rhea 16052; KEGG R05223; MetaNetX MNXR125857

5. Adenosyl cobinamide kinase, EC 2.7.1.156
   ATP + Adenosyl cobinamide → ADP + H+ + Adenosyl cobinamide phosphate  (cytosol)
   Genes: bin22.fa_assembly.RAST.CDS.1486
   Rhea 15770, 15772; KEGG R05221; MetaNetX MNXR95465

6. Adenosyl cobinamide phosphate guanyltransferase, EC 2.7.7.62
   GTP + Adenosyl cobinamide phosphate → PPi + H+ + Adenosylcobinamide-GDP  (cytosol)
   Genes: bin22.fa_assembly.RAST.CDS.1486
   Rhea 22715; KEGG R05222; MetaNetX MNXR95216

7. rxn04413, EC 2.7.1.156
   GTP + Adenosyl cobinamide → GDP + H+ + Adenosyl cobinamide phosphate  (cytosol)
   Genes: bin22.fa_assembly.RAST.CDS.1486
   Rhea 15768, 15766; KEGG R06558; MetaNetX MNXR110348

8. ATP:cobinamide Cobeta-adenosyltransferase, EC 2.5.1.17
   ATP + H+ + Cobinamide → Triphosphate + Adenosyl cobinamide  (cytosol)
   Genes: (bin22.fa_assembly.RAST.CDS.1267 and bin22.fa_assembly.RAST.CDS.1267_mRNA) or (bin22.fa_assembly.RAST.CDS.503 and bin22.fa_assembly.RAST.CDS.503_mRNA)
   Rhea 14728; KEGG R07268; MetaNetX MNXR134792, MNXR110951

9. Nicotinate-nucleotide:dimethylbenzimidazole phospho-D-ribosyltransferase, EC 2.4.2.21
   Nicotinate ribonucleotide + Dimethylbenzimidazole ⇌ H+ + Niacin + alpha-Ribazole 5'-phosphate  (cytosol)
   Genes: bin22.fa_assembly.RAST.CDS.163_mRNA and bin22.fa_assembly.RAST.CDS.163
   Rhea 11199, 11197; KEGG R04148; MetaNetX MNXR101979, MNXR139254

10. alpha-ribazole 5-phosphate phosphatase, EC 3.1.3.73
   H2O + alpha-Ribazole 5'-phosphate → Phosphate + alpha-Ribazole  (cytosol)
   Genes: bin22.fa_assembly.RAST.CDS.685 and bin22.fa_assembly.RAST.CDS.685_mRNA
   Rhea 24459, 30370; KEGG R04594; MetaNetX MNXR104116

11. 5-aminolevulinate hydro-lyase (adding 5-aminolevulinate and cyclizing; porphobilinogen-forming), EC 4.2.1.24
   2 5-Aminolevulinate → 2 H2O + H+ + Porphobilinogen  (cytosol)
   Rhea 24067; KEGG R00036; MetaNetX MNXR103095

12. porphobilinogen:(4-[2-carboxyethyl]-3-[carboxymethyl]pyrrol-2-yl)methyltransferase (hydrolysing), EC 4.3.1.8, 2.5.1.61
   4 Porphobilinogen + H2O → Hydroxymethylbilane + 4 NH3  (cytosol)
   Rhea 13188, 13186; KEGG R00084; MetaNetX MNXR100658

13. Hydroxymethylbilane hydro-lyase(cyclizing), EC 4.2.1.75
   Hydroxymethylbilane → UroporphyrinogenIII + H2O  (cytosol)
   Rhea 18968; KEGG R03165; MetaNetX MNXR105139

14. S-Adenosyl-L-methionine:uroporphyrin-III C-methyltransferase, EC 2.1.1.107
   2 S-Adenosyl-L-methionine + UroporphyrinogenIII → 2 S-Adenosyl-homocysteine + H+ + Precorrin 2  (cytosol)
   Rhea 32462, 32460; KEGG R03194; MetaNetX MNXR105137

15. S-Adenosyl-L-methionine:uroporphyrin-III C-methyltransferase, EC 1.3.1.76
   Precorrin 2 + NAD → Sirohydrochlorin + NADH + 2 H+  (cytosol)
   Rhea 15616; KEGG R03947; MetaNetX MNXR104373

16. S-Adenosyl-L-methionine:uroporphyrin-III C-methyltransferase, EC 4.99.1.4
   Sirohydrochlorin + Fe2+ → 2 H+ + Siroheme  (cytosol)
   Rhea 24361, 24363; KEGG R02864; MetaNetX MNXR104375

17. Uroporphyrinogen-III carboxy-lyase, EC 4.1.1.37
   4 H+ + UroporphyrinogenIII → 4 CO2 + CoproporphyrinogenIII  (cytosol)
   Rhea 19868, 19866; KEGG R03197; MetaNetX MNXR105140

18. Coproporphyrinogen:oxygen oxidoreductase(decarboxylating), EC 1.3.3.3
   CoproporphyrinogenIII + O2 + 2 H+ → 2 H2O + 2 CO2 + ProtoporphyrinogenIX  (cytosol)
   Rhea 18260, 18258; KEGG R03220; MetaNetX MNXR96880

19. protoheme ferro-lyase (protoporphyrin-forming), EC 4.99.1.1
   Protoporphyrin + Fe2+ → Heme + 2 H+  (cytosol)
   Rhea 22587, 22586; KEGG R00310; MetaNetX MNXR99471, MNXR138966

Genes: bin22.fa_assembly.RAST.CDS.1267, bin22.fa_assembly.RAST.CDS.1267_mRNA, bin22.fa_assembly.RAST.CDS.503, bin22.fa_assembly.RAST.CDS.503_mRNA, bin22.fa_assembly.RAST.CDS.1486, bin22.fa_assembly.RAST.CDS.685, bin22.fa_assembly.RAST.CDS.685_mRNA, bin22.fa_assembly.RAST.CDS.1485, bin22.fa_assembly.RAST.CDS.1157, bin22.fa_assembly.RAST.CDS.1157_mRNA, bin22.fa_assembly.RAST.CDS.1485_mRNA, bin22.fa_assembly.RAST.CDS.163_mRNA, bin22.fa_assembly.RAST.CDS.163

Subsystem: Porphyrin and chlorophyll metabolism